One subsystem of v4.1.2 (Halion1/dFBA-Y.lipo), a genome-scale metabolic model of Yarrowia lipolytica: 42 reactions and 7 genes.

- decanoyl-CoA + H2O => CoA + decanoate + H+ in the peroxisome. peroxisomal acyl-CoA thioesterase (EC 3.1.2.2), encoded by YALI0F14729g. PMID 10092594. Reaction included due to orthology with S. cerevisiae gene, added by getModelFromHomology
- H2O + lauroyl-CoA => CoA + H+ + laurate in the peroxisome. peroxisomal acyl-CoA thioesterase (EC 3.1.2.2), encoded by YALI0F14729g. PMID 10092594. Reaction included due to orthology with S. cerevisiae gene, added by getModelFromHomology
- H2O + palmitoyl-CoA => CoA + H+ + palmitate in the peroxisome. peroxisomal acyl-CoA thioesterase (EC 3.1.2.2), encoded by YALI0F14729g. PMID 10092594. KEGG R01274. Reaction included due to orthology with S. cerevisiae gene, added by getModelFromHomology
- H2O + myristoyl-CoA => CoA + H+ + myristate in the peroxisome. peroxisomal acyl-CoA thioesterase (EC 3.1.2.2), encoded by YALI0F14729g. PMID 10092594. Reaction included due to orthology with S. cerevisiae gene, added by getModelFromHomology
- H2O + stearoyl-CoA => CoA + H+ + stearate in the peroxisome. peroxisomal acyl-CoA thioesterase (EC 3.1.2.2), encoded by YALI0F14729g. PMID 10092594. KEGG R08174. Reaction included due to orthology with S. cerevisiae gene, added by getModelFromHomology
- H2O + octanoyl-CoA => CoA + H+ + octanoate in the peroxisome. peroxisomal acyl-CoA thioesterase (EC 3.1.2.2), encoded by YALI0F14729g. PMID 10092594. Reaction included due to orthology with S. cerevisiae gene, added by getModelFromHomology
- H+ + NADPH + trans-but-2-enoyl-ACP => NADP(+) + butanoyl-ACP in the mitochondrion. enoyl-ACP reductase (butanoyl-ACP) (EC 1.3.1.104), encoded by YALI0C19624g. PMID 11509667. Reaction included due to orthology and bidirectional BLAST with S. cerevisiae gene, added by getModelFromHomology
- H+ + NADPH + trans-hex-2-enoyl-ACP => NADP(+) + hexanoyl-ACP in the mitochondrion. enoyl-ACP reductase (hexanoyl-ACP) (EC 1.3.1.104), encoded by YALI0C19624g. PMID 11509667. Reaction included due to orthology and bidirectional BLAST with S. cerevisiae gene, added by getModelFromHomology
- H+ + NADPH + trans-oct-2-enoyl-ACP => NADP(+) + octanoyl-ACP in the mitochondrion. enoyl-ACP reductase (octanoyl-ACP) (EC 1.3.1.104), encoded by YALI0C19624g. PMID 11509667. Reaction included due to orthology and bidirectional BLAST with S. cerevisiae gene, added by getModelFromHomology
- lauroyl-CoA + malonyl-CoA + H+ => CO2 + CoA + 3-oxotetradecanoyl-CoA in the endoplasmic reticulum membrane. elongase I (3-oxotetradecanoyl-CoA) (EC 2.3.1.199), encoded by YALI0B20196g. PMID 22345606. Reaction included due to bidirectional BLAST with S. cerevisiae gene, added by getModelFromHomology
- H+ + 3-oxotetradecanoyl-CoA + NADPH => NADP(+) + (S)-3-hydroxytetradecanoyl-CoA in the endoplasmic reticulum membrane. B-ketoacyl-CoA reductase ((S)-3-hydroxytetradecanoyl-CoA) (EC 1.1.1.330), encoded by YALI0A06787g. PMID 22345606. Reaction included due to orthology and bidirectional BLAST with S. cerevisiae gene, added by getModelFromHomology
- (S)-3-hydroxytetradecanoyl-CoA <=> H2O + trans-tetradec-2-enoyl-CoA in the endoplasmic reticulum membrane. B-hydroxyacyl-CoA dehydratase (trans-tetradec-2-enoyl-CoA) (EC 4.2.1.134), encoded by YALI0F11935g. PMID 22345606. Reaction included due to orthology with S. cerevisiae gene, added by getModelFromHomology
- H+ + NADPH + trans-tetradec-2-enoyl-CoA => myristoyl-CoA + NADP(+) in the endoplasmic reticulum membrane. trans-2-enoyl-CoA reductase (n-C14:0CoA) (EC 1.3.1.93), encoded by YALI0A04983g. PMID 22345606. Reaction included due to orthology with S. cerevisiae gene, added by getModelFromHomology
- malonyl-CoA + H+ + myristoyl-CoA => CO2 + CoA + 3-oxopalmitoyl-CoA in the endoplasmic reticulum membrane. elongase I (3-oxopalmitoyl-CoA) (EC 2.3.1.199), encoded by YALI0B20196g. PMID 22345606. Reaction included due to bidirectional BLAST with S. cerevisiae gene, added by getModelFromHomology
- H+ + 3-oxopalmitoyl-CoA + NADPH => NADP(+) + (S)-3-hydroxypalmitoyl-CoA in the endoplasmic reticulum membrane. B-ketoacyl-CoA reductase ((S)-3-hydroxypalmitoyl-CoA) (EC 1.1.1.330), encoded by YALI0A06787g. PMID 22345606. Reaction included due to orthology and bidirectional BLAST with S. cerevisiae gene, added by getModelFromHomology
- (S)-3-hydroxypalmitoyl-CoA <=> H2O + trans-hexadec-2-enoyl-CoA in the endoplasmic reticulum membrane. B-hydroxyacyl-CoA dehydratase (trans-hexadec-2-enoyl-CoA) (EC 4.2.1.134), encoded by YALI0F11935g. PMID 22345606. Reaction included due to orthology with S. cerevisiae gene, added by getModelFromHomology
- H+ + NADPH + trans-hexadec-2-enoyl-CoA => palmitoyl-CoA + NADP(+) in the endoplasmic reticulum membrane. trans-2-enoyl-CoA reductase (n-C16:0CoA) (EC 1.3.1.93), encoded by YALI0A04983g. PMID 22345606. Reaction included due to orthology with S. cerevisiae gene, added by getModelFromHomology
- malonyl-CoA + H+ + palmitoyl-CoA => CO2 + CoA + 3-oxooctadecanoyl-CoA in the endoplasmic reticulum membrane. elongase II (3-oxooctadecanoyl-CoA) (EC 2.3.1.199), encoded by YALI0B20196g. PMID 22345606. Reaction included due to bidirectional BLAST with S. cerevisiae gene, added by getModelFromHomology
- H+ + 3-oxooctadecanoyl-CoA + NADPH => NADP(+) + 3-hydroxyoctadecanoyl-CoA in the endoplasmic reticulum membrane. B-ketoacyl-CoA reductase (3-hydroxyoctadecanoyl-CoA) (EC 1.1.1.330), encoded by YALI0A06787g. PMID 22345606. Reaction included due to orthology and bidirectional BLAST with S. cerevisiae gene, added by getModelFromHomology
- 3-hydroxyoctadecanoyl-CoA <=> H2O + trans-octadec-2-enoyl-CoA in the endoplasmic reticulum membrane. B-hydroxyacyl-CoA dehydratase (trans-octadec-2-enoyl-CoA) (EC 4.2.1.134), encoded by YALI0F11935g. PMID 22345606. Reaction included due to orthology with S. cerevisiae gene, added by getModelFromHomology
- H+ + NADPH + trans-octadec-2-enoyl-CoA => stearoyl-CoA + NADP(+) in the endoplasmic reticulum membrane. trans-2-enoyl-CoA reductase (n-C18:0CoA) (EC 1.3.1.93), encoded by YALI0A04983g. PMID 22345606. Reaction included due to orthology with S. cerevisiae gene, added by getModelFromHomology
- malonyl-CoA + H+ + stearoyl-CoA => CO2 + CoA + 3-oxoicosanoyl-CoA in the endoplasmic reticulum membrane. elongase II or III (3-oxoicosanoyl-CoA) (EC 2.3.1.199), encoded by YALI0B20196g. PMID 22345606. Reaction included due to orthology and bidirectional BLAST with S. cerevisiae gene, added by getModelFromHomology
- H+ + 3-oxoicosanoyl-CoA + NADPH => NADP(+) + 3-hydroxyicosanoyl-CoA in the endoplasmic reticulum membrane. B-ketoacyl-CoA reductase (3-hydroxyicosanoyl-CoA) (EC 1.1.1.330), encoded by YALI0A06787g. PMID 22345606. Reaction included due to orthology and bidirectional BLAST with S. cerevisiae gene, added by getModelFromHomology
- 3-hydroxyicosanoyl-CoA <=> H2O + trans-icos-2-enoyl-CoA in the endoplasmic reticulum membrane. B-hydroxyacyl-CoA dehydratase (trans-icos-2-enoyl-CoA) (EC 4.2.1.134), encoded by YALI0F11935g. PMID 22345606. Reaction included due to orthology with S. cerevisiae gene, added by getModelFromHomology
- H+ + NADPH + trans-icos-2-enoyl-CoA => icosanoyl-CoA + NADP(+) in the endoplasmic reticulum membrane. trans-2-enoyl-CoA reductase (n-C20:0CoA) (EC 1.3.1.93), encoded by YALI0A04983g. PMID 22345606. Reaction included due to orthology with S. cerevisiae gene, added by getModelFromHomology
- malonyl-CoA + H+ + icosanoyl-CoA => CO2 + CoA + 3-oxodocosanoyl-CoA in the endoplasmic reticulum membrane. elongase II or III (3-oxodocosanoyl-CoA) (EC 2.3.1.199), encoded by YALI0B20196g. PMID 22345606. Reaction included due to orthology and bidirectional BLAST with S. cerevisiae gene, added by getModelFromHomology
- H+ + 3-oxodocosanoyl-CoA + NADPH => NADP(+) + 3-hydroxydocosanoyl-CoA in the endoplasmic reticulum membrane. B-ketoacyl-CoA reductase (3-hydroxydocosanoyl-CoA) (EC 1.1.1.330), encoded by YALI0A06787g. PMID 22345606. Reaction included due to orthology and bidirectional BLAST with S. cerevisiae gene, added by getModelFromHomology
- 3-hydroxydocosanoyl-CoA <=> H2O + trans-docos-2-enoyl-CoA in the endoplasmic reticulum membrane. B-hydroxyacyl-CoA dehydratase (trans-docos-2-enoyl-CoA) (EC 4.2.1.134), encoded by YALI0F11935g. PMID 22345606. Reaction included due to orthology with S. cerevisiae gene, added by getModelFromHomology
- H+ + NADPH + trans-docos-2-enoyl-CoA => docosanoyl-CoA + NADP(+) in the endoplasmic reticulum membrane. trans-2-enoyl-CoA reductase (n-C22:0CoA) (EC 1.3.1.93), encoded by YALI0A04983g. PMID 22345606. Reaction included due to orthology with S. cerevisiae gene, added by getModelFromHomology
- malonyl-CoA + H+ + docosanoyl-CoA => CO2 + CoA + 3-oxotetracosanoyl-CoA in the endoplasmic reticulum membrane. elongase II or III (3-oxotetracosanoyl-CoA) (EC 2.3.1.199), encoded by YALI0B20196g. PMID 22345606. Reaction included due to orthology and bidirectional BLAST with S. cerevisiae gene, added by getModelFromHomology
- H+ + 3-oxotetracosanoyl-CoA + NADPH => NADP(+) + 3-hydroxytetracosanoyl-CoA in the endoplasmic reticulum membrane. B-ketoacyl-CoA reductase (3-hydroxytetracosanoyl-CoA) (EC 1.1.1.330), encoded by YALI0A06787g. PMID 22345606. Reaction included due to orthology and bidirectional BLAST with S. cerevisiae gene, added by getModelFromHomology
- 3-hydroxytetracosanoyl-CoA <=> H2O + trans-tetracos-2-enoyl-CoA in the endoplasmic reticulum membrane. B-hydroxyacyl-CoA dehydratase (trans-tetracos-2-enoyl-CoA) (EC 4.2.1.134), encoded by YALI0F11935g. PMID 22345606. Reaction included due to orthology with S. cerevisiae gene, added by getModelFromHomology
- H+ + NADPH + trans-tetracos-2-enoyl-CoA => tetracosanoyl-CoA + NADP(+) in the endoplasmic reticulum membrane. trans-2-enoyl-CoA reductase (n-C24:0CoA) (EC 1.3.1.93), encoded by YALI0A04983g. PMID 22345606. Reaction included due to orthology with S. cerevisiae gene, added by getModelFromHomology
- malonyl-CoA + H+ + tetracosanoyl-CoA => CO2 + CoA + 3-oxohexacosanoyl-CoA in the endoplasmic reticulum membrane. elongase III (3-oxohexacosanoyl-CoA) (EC 2.3.1.199), encoded by YALI0B20196g. PMID 22345606. Reaction included due to orthology and bidirectional BLAST with S. cerevisiae gene, added by getModelFromHomology
- H+ + 3-oxohexacosanoyl-CoA + NADPH => NADP(+) + (S)-3-hydroxyhexacosanoyl-CoA in the endoplasmic reticulum membrane. B-ketoacyl-CoA reductase ((S)-3-hydroxyhexacosanoyl-CoA) (EC 1.1.1.330), encoded by YALI0A06787g. PMID 22345606. Reaction included due to orthology and bidirectional BLAST with S. cerevisiae gene, added by getModelFromHomology
- (S)-3-hydroxyhexacosanoyl-CoA <=> H2O + trans-hexacos-2-enoyl-CoA in the endoplasmic reticulum membrane. B-hydroxyacyl-CoA dehydratase (trans-hexacos-2-enoyl-CoA) (EC 4.2.1.134), encoded by YALI0F11935g. PMID 22345606. Reaction included due to orthology with S. cerevisiae gene, added by getModelFromHomology
- H+ + NADPH + trans-hexacos-2-enoyl-CoA => NADP(+) + hexacosanoyl-CoA in the endoplasmic reticulum membrane. trans-2-enoyl-CoA reductase (n-C26:0CoA) (EC 1.3.1.93), encoded by YALI0A04983g. PMID 22345606. Reaction included due to orthology with S. cerevisiae gene, added by getModelFromHomology
- H2O + butanoyl-CoA => CoA + H+ + butyrate in the peroxisome. peroxisomal acyl-CoA thioesterase (4:0) (EC 3.1.2.2), encoded by YALI0F14729g. PMID 16490786. Reaction included due to orthology with S. cerevisiae gene, added by getModelFromHomology
- H2O + hexanoyl-CoA => CoA + H+ + hexanoate in the peroxisome. peroxisomal acyl-CoA thioesterase (6:0) (EC 3.1.2.2), encoded by YALI0F14729g. PMID 16490786. Reaction included due to orthology with S. cerevisiae gene, added by getModelFromHomology
- H2O + palmitoleoyl-CoA => CoA + H+ + palmitoleate in the peroxisome. peroxisomal acyl-CoA thioesterase (16:1) (EC 3.1.2.2), encoded by YALI0F14729g. PMID 16490786. Reaction included due to orthology with S. cerevisiae gene, added by getModelFromHomology
- H2O + oleoyl-CoA => CoA + H+ + oleate in the peroxisome. peroxisomal acyl-CoA thioesterase (18:1) (EC 3.1.2.2), encoded by YALI0F14729g. PMID 16490786. Reaction included due to orthology with S. cerevisiae gene, added by getModelFromHomology
- H+ + oxygen + NADH + oleoyl-CoA => 2 H2O + NAD + linoleoyl-CoA in the endoplasmic reticulum membrane. oleoyl-CoA desaturase (n-C18:1CoA - n-C18:2CoA), ER membrane (EC 1.14.19.1), encoded by YALI0C05951g. Manual curation from iYali4

Genes: YALI0F14729g, YALI0C19624g, YALI0B20196g, YALI0A06787g, YALI0F11935g, YALI0A04983g, YALI0C05951g

Subsystem: Fatty acid elongation